Fatty acid biosynthesis - Nitratiruptor sp. YY08-10
KEGG pathway nih00061
Organism: Nitratiruptor sp. YY08-10 (Prokaryotes > Bacteria > Campylobacterota > Nitratiruptor)
Derived from the reference map by orthology, which does not show that the pathway is active here.
Only part of this genome's gene assignments is listed here.
Class: Metabolism > Lipid metabolism

[Reactions]
- (3R)-3-Hydroxybutanoyl-[acyl-carrier protein] <=> But-2-enoyl-[acyl-carrier protein]. (3R)-3-Hydroxybutanoyl-[acyl-carrier protein] <=> But-2-enoyl-[acyl-carrier protein] + H2O (R04428, EC 4.2.1.59). Catalysed by 3-hydroxyacyl-[acyl-carrier-protein] dehydratase: NitYY0810_C0598.
- (3R)-3-Hydroxyhexanoyl-[acyl-carrier protein] <=> trans-Hex-2-enoyl-[acp]. (3R)-3-Hydroxyhexanoyl-[acyl-carrier protein] <=> trans-Hex-2-enoyl-[acp] + H2O (R04954, EC 4.2.1.59). Catalysed by 3-hydroxyacyl-[acyl-carrier-protein] dehydratase: NitYY0810_C0598.
- (3R)-3-Hydroxyoctanoyl-[acyl-carrier protein] <=> trans-Oct-2-enoyl-[acp]. (3R)-3-Hydroxyoctanoyl-[acyl-carrier protein] <=> trans-Oct-2-enoyl-[acp] + H2O (R04537, EC 4.2.1.59). Catalysed by 3-hydroxyacyl-[acyl-carrier-protein] dehydratase: NitYY0810_C0598.
- (3R)-3-Hydroxydecanoyl-[acyl-carrier protein] <=> trans-Dec-2-enoyl-[acp]. (3R)-3-Hydroxydecanoyl-[acyl-carrier protein] <=> trans-Dec-2-enoyl-[acp] + H2O (R04535, EC 4.2.1.59). Catalysed by 3-hydroxyacyl-[acyl-carrier-protein] dehydratase: NitYY0810_C0598.
- (3R)-3-Hydroxydodecanoyl-[acyl-carrier protein] <=> trans-Dodec-2-enoyl-[acp]. (3R)-3-Hydroxydodecanoyl-[acyl-carrier protein] <=> trans-Dodec-2-enoyl-[acp] + H2O (R04965, EC 4.2.1.59). Catalysed by 3-hydroxyacyl-[acyl-carrier-protein] dehydratase: NitYY0810_C0598.
- (3R)-3-Hydroxytetradecanoyl-[acyl-carrier protein] <=> trans-Tetradec-2-enoyl-[acp]. (3R)-3-Hydroxytetradecanoyl-[acyl-carrier protein] <=> trans-Tetradec-2-enoyl-[acp] + H2O (R04568, EC 4.2.1.59). Catalysed by 3-hydroxyacyl-[acyl-carrier-protein] dehydratase: NitYY0810_C0598.
- (3R)-3-Hydroxypalmitoyl-[acyl-carrier protein] <=> trans-Hexadec-2-enoyl-[acp]. (3R)-3-Hydroxypalmitoyl-[acyl-carrier protein] <=> trans-Hexadec-2-enoyl-[acp] + H2O (R04544, EC 4.2.1.59). Catalysed by 3-hydroxyacyl-[acyl-carrier-protein] dehydratase: NitYY0810_C0598.
- Acetyl-CoA <=> Malonyl-CoA. ATP + Acetyl-CoA + HCO3- <=> ADP + Orthophosphate + Malonyl-CoA (R00742, EC 6.4.1.2). Catalysed by acetyl-CoA carboxylase biotin carboxyl carrier protein: NitYY0810_C1723.
- (3R)-3-Hydroxyacyl-[acyl-carrier protein] <=> trans-2,3-Dehydroacyl-[acyl-carrier protein]. (3R)-3-Hydroxyacyl-[acyl-carrier protein] <=> trans-2,3-Dehydroacyl-[acyl-carrier protein] + H2O (R10208, EC 4.2.1.59). Catalysed by 3-hydroxyacyl-[acyl-carrier-protein] dehydratase: NitYY0810_C0598.
- (3R)-3-Hydroxyoctadecanoyl-[acyl-carrier protein] <=> (2E)-Octadecenoyl-[acp]. (3R)-3-Hydroxyoctadecanoyl-[acyl-carrier protein] <=> (2E)-Octadecenoyl-[acp] + H2O (R07764, EC 2.3.1.-, 4.2.1.-). Catalysed by 3-hydroxyacyl-[acyl-carrier-protein] dehydratase: NitYY0810_C0598.

[Modules complete in this genome]
- Fatty acid biosynthesis, elongation (M00083)
